filtered-Reactions.tbl (DriesClose/Validation-PaRMMoSaHN): pyrimidine deoxyribonucleotides biosynthesis from CTP
Organism: an organism or community that the file does not name
19 reactions and 4 genes.

1. ATP:2'-deoxy-5-hydroxymethylcytidine-5'-diphosphate phosphotransferase, EC 2.7.4.6
   ATP + 2'-Deoxy-5-hydroxymethylcytidine-5'-diphosphate ⇌ ADP + 2'-Deoxy-5-hydroxymethylcytidine-5'-triphosphate  (cytosol)
   Genes: BPNJPA_00845

2. ATP:UDP phosphotransferase, EC 2.7.4.6
   ATP + UDP ⇌ ADP + UTP  (cytosol)
   Genes: BPNJPA_00845

3. ATP:GDP phosphotransferase, EC 2.7.4.6
   ATP + GDP ⇌ ADP + GTP  (cytosol)
   Genes: BPNJPA_00845

4. ATP:nucleoside-diphosphate phosphotransferase, EC 2.7.4.6
   ATP + NDP ⇌ ADP + NTP  (cytosol)
   Genes: BPNJPA_00845

5. ATP:CDP phosphotransferase, EC 2.7.4.6
   ATP + CDP ⇌ ADP + CTP  (cytosol)
   Genes: BPNJPA_00845

6. ATP:IDP phosphotransferase, EC 2.7.4.6
   ATP + IDP ⇌ ADP + ITP  (cytosol)
   Genes: BPNJPA_00845

7. ATP:dTDP phosphotransferase, EC 2.7.4.6
   ATP + dTDP ⇌ ADP + TTP  (cytosol)
   Genes: BPNJPA_00845

8. 5,10-Methylenetetrahydrofolate:dUMP C-methyltransferase, EC 2.1.1.45
   5-10-Methylenetetrahydrofolate + dUMP → Dihydrofolate + dTMP  (cytosol)
   Genes: BPNJPA_04730

9. TMDSf, EC 2.1.1.45
   5-10-Methylenetetrahydrofolate + dUMP + FMNH2 ⇌ H+ + FMN + Tetrahydrofolate + dTMP  (cytosol)
   Genes: BPNJPA_04730

10. ATP:dIDP phosphotransferase, EC 2.7.4.6
   ATP + dIDP ⇌ ADP + dITP  (cytosol)
   Genes: BPNJPA_00845

11. ATP:dADP phosphotransferase, EC 2.7.4.6
   ATP + dADP ⇌ ADP + dATP  (cytosol)
   Genes: BPNJPA_00845

12. ATP:dGDP phosphotransferase, EC 2.7.4.6
   ATP + dGDP ⇌ ADP + dGTP  (cytosol)
   Genes: BPNJPA_00845

13. ATP:dCDP phosphotransferase, EC 2.7.4.6
   ATP + dCDP ⇌ ADP + dCTP  (cytosol)
   Genes: BPNJPA_00845

14. ATP:dUDP phosphotransferase, EC 2.7.4.6
   ATP + dUDP ⇌ ADP + dUTP  (cytosol)
   Genes: BPNJPA_00845

15. 2'-Deoxyadenosine 5'-diphosphate:oxidized-thioredoxin 2'-oxidoreductase, EC 1.17.4.1
   ADP + trdrd → H2O + dADP + trdox  (cytosol)
   Genes: BPNJPA_00670 and BPNJPA_00675

16. 2'-Deoxyribonucleoside diphosphate:oxidized-thioredoxin 2'-oxidoreductase, EC 1.17.4.1
   H2O + trdox + 2'-Deoxyribonucleoside diphosphate ⇌ trdrd + Ribonucleoside diphosphate  (cytosol)
   Genes: BPNJPA_00670 and BPNJPA_00675

17. 2'-Deoxyguanosine 5'-diphosphate:oxidized-thioredoxin 2'-oxidoreductase, EC 1.17.4.1
   GDP + trdrd → H2O + dGDP + trdox  (cytosol)
   Genes: BPNJPA_00670 and BPNJPA_00675

18. 2'-Deoxyuridine 5'-diphosphate:oxidized-thioredoxin 2'-oxidoreductase, EC 1.17.4.1
   UDP + trdrd → H2O + dUDP + trdox  (cytosol)
   Genes: BPNJPA_00670 and BPNJPA_00675

19. 2'-Deoxycytidine diphosphate:oxidized-thioredoxin 2'-oxidoreductase, EC 1.17.4.1
   CDP + trdrd → H2O + dCDP + trdox  (cytosol)
   Genes: BPNJPA_00670 and BPNJPA_00675

Genes: BPNJPA_00845, BPNJPA_04730, BPNJPA_00670, BPNJPA_00675